BiGGr 562_19193: Threonine and Lysine Metabolism
Organism: Escherichia coli (genome 562.19193)
19 reactions and 25 genes.
The model file names no subsystems; reactions are grouped by the subsystem or pathway that their identifiers have in BiGG, VMH, KEGG or MetaCyc, so a group may be only a fragment of its pathway.

1. succinyl-diaminopimelate desuccinylase, EC 3.5.1.18
   H2O + N-(3-carboxylatopropionyl)-LL-2,6-diaminopimelate(2-) → (2S,6S)-2,6-diaminopimelic acid dizwitterion + succinate(2-)  (cytosol)
   Genes: JJELMMLE_02662
   Rhea 22608

2. diaminopimelate epimerase, EC 5.1.1.7
   (2S,6S)-2,6-diaminopimelic acid dizwitterion ⇌ meso-2,6-diaminopimelic acid dizwitterion  (cytosol)
   Genes: JJELMMLE_04187
   Rhea 15393

3. diaminopimelate decarboxylase, EC 4.1.1.20
   meso-2,6-diaminopimelic acid dizwitterion + hydron → CO2 + L-lysinium(1+)  (cytosol)
   Genes: JJELMMLE_03085
   Rhea 15101

4. lysine 2,3-aminomutase, EC 5.4.3.2
   L-lysinium(1+) ⇌ (3S)-3,6-diammoniohexanoate  (cytosol)
   Genes: JJELMMLE_04570
   Rhea 19177

5. lysine decarboxylase, EC 4.1.1.18
   hydron + L-lysinium(1+) → cadaverine(2+) + CO2  (cytosol)
   Genes: JJELMMLE_00183 or JJELMMLE_04526
   Rhea 22352

6. homoserine kinase, EC 2.7.1.39
   ATP(4-) + L-homoserine → ADP(3-) + hydron + O-phosphonato-L-homoserine(2-)  (cytosol)
   Genes: JJELMMLE_00002
   Rhea 13985

7. aspartate kinase, EC 2.7.2.4
   L-aspartate(1-) + ATP(4-) ⇌ 4-phosphonato-L-aspartic acid(2-) + ADP(3-)  (cytosol)
   Genes: JJELMMLE_00001 or JJELMMLE_04329 or JJELMMLE_04416
   Rhea 23776

8. aspartate-semialdehyde dehydrogenase, EC 1.2.1.11
   L-aspartic acid 4-semialdehyde + NADP(3-) + phosphate ⇌ 4-phosphonato-L-aspartic acid(2-) + hydron + NADPH(4-)  (cytosol)
   Genes: JJELMMLE_03789
   Rhea 24284

9. dihydrodipicolinate reductase (NADPH), EC 1.3.1.26
   (S)-2,3-dihydrodipicolinate(2-) + hydron + NADPH(4-) → NADP(3-) + (S)-2,3,4,5-tetrahydrodipicolinate(2-)  (cytosol)
   Genes: JJELMMLE_00029

10. homoserine dehydrogenase (NADPH), EC 1.1.1.3
   L-homoserine + NADP(3-) ⇌ L-aspartic acid 4-semialdehyde + hydron + NADPH(4-)  (cytosol)
   Genes: JJELMMLE_04329 or JJELMMLE_00001
   Rhea 15761

11. dihydrodipicolinate synthase
   L-aspartic acid 4-semialdehyde + pyruvate → (S)-2,3-dihydrodipicolinate(2-) + 2 H2O + hydron  (cytosol)
   Genes: JJELMMLE_02672
   Rhea 14845

12. L-allo-threonine dehydrogenase, EC 1.1.1.381
   L-allothreonine zwitterion + NADP(3-) ⇌ L-2-amino-3-oxobutanoic acid + hydron + NADPH(4-)  (cytosol)
   Genes: JJELMMLE_01666
   Rhea 30055

13. L-2-amino-3-oxobutanoate decarboxylation (spontaneous), EC 1.1.1.381
   L-2-amino-3-oxobutanoic acid + hydron → ammonioacetone + CO2  (cytosol)
   Genes: none (spontaneous)
   Rhea 25653

14. aminopropanol dehydrogenase reversible, EC 1.1.1.75, 2.3.1.37
   ammonioacetone + hydron + NADH(2-) ⇌ (2R)-2-hydroxypropylammonium + NAD(1-)  (cytosol)
   Genes: JJELMMLE_04334
   Rhea 16517

15. tetrahydrodipicolinate succinylase, EC 2.3.1.117
   H2O + succinyl-CoA(5-) + (S)-2,3,4,5-tetrahydrodipicolinate(2-) → coenzyme A(4-) + L-2-succinylamino-6-oxoheptanedioate(3-)  (cytosol)
   Genes: JJELMMLE_00162
   Rhea 17325

16. succinyldiaminopimelate transaminase, EC 2.6.1.17
   2-oxoglutarate(2-) + N-(3-carboxylatopropionyl)-LL-2,6-diaminopimelate(2-) ⇌ L-glutamate(1-) + L-2-succinylamino-6-oxoheptanedioate(3-)  (cytosol)
   Genes: JJELMMLE_03710 or JJELMMLE_01393 or JJELMMLE_01856 or JJELMMLE_02883 or JJELMMLE_00965
   Rhea 11960

17. phospho-L-threonine phosphatase (periplasmic), EC 3.1.3
   H2O + O-phosphonato-L-threonine(2-) → phosphate + L-threonine zwitterion  (periplasm)
   Genes: JJELMMLE_04451 or JJELMMLE_00387
   Rhea 30579

18. L-allo-Threonine Aldolase
   L-allothreonine zwitterion → acetaldehyde + glycine  (cytosol)
   Genes: JJELMMLE_02749 or JJELMMLE_00922
   Rhea 26209

19. Threonine aldolase, EC 4.1.2.48, 4.1.2.5
   L-threonine zwitterion → acetaldehyde + glycine  (cytosol)
   Genes: JJELMMLE_02749 or JJELMMLE_00922
   Rhea 19625